Miscellaneous in Pseudomonas aeruginosa 18A
Subsystem of AGORA2 Pseudomonas aeruginosa 18A, a genome-scale metabolic model of Pseudomonas aeruginosa 18A, version 2.01. It holds 16 reactions and 49 genes.
Reactions are grouped by the subsystem they have in other AGORA2 strains.

- alpha-Amino acid + H2O + NADP+ ⇌ 2-Oxocarboxylate + NADPH + Ammonium in the cytoplasm. alpha-amino acid:NADP+ oxidoreductase (deaminating), encoded by PA18A_RS22890 or WP_003091859.1.
- H2O + L-2-Amino acid + NAD+ ⇌ 2-Oxocarboxylate + NADH + Ammonium in the cytoplasm. L-amino-aicd:NAD+ oxidoreductase (deaminating), encoded by WP_003091859.1 or PA18A_RS22890.
- Amide + H2O ⇌ R total + Ammonium in the cytoplasm. Amide hydrolase, encoded by PA18A_RS33470 or PA18A_RS27920 or WP_003100077.1 or WP_003121330.1 or PA18A_RS31955 or PA18A_RS13010 or PA18A_RS14725.
- 2,3-bisphosphonato-D-glycerate(5-) + ATP + H+ ⇌ ADP + Cyclic 2,3-bisphospho-D-glycerate + phosphate in the cytoplasm. cyclic 2,3-diphosphoglycerate synthase, encoded by WP_003092346.1 or PA18A_RS31815.
- L-arginine + Glyceraldehyde 3-phosphate ⇌ H+ + L-N2-(2-Carboxyethyl)arginine + phosphate in the cytoplasm. D-Glyceraldehyde 3-phosphate phosphatase, encoded by PA18A_RS24555 or WP_003094332.1.
- CO2 + H2O ⇌ H+ + Bicarbonate in the cytoplasm. Carboxylic Acid Dissociation (EC 4.2.1.1), encoded by PA18A_RS19215 or WP_003095021.1 or PA18A_RS24215 or WP_003083701.1. MetaNetX MNXR2856.
- Peptidylproline-(Omega=0) ⇌ Peptidylproline-(Omega=180) in the cytoplasm. Peptidylproline Cis-Trans-Isomerase (EC 5.2.1.8), encoded by WP_004369695.1. Rhea 16240; KEGG R04273.
- Protein-L-Cysteine + Dna-Containing-6-O-Methylguanine ⇌ Protein-S-Methyl-L-Cysteine + Dna-Containing-Guanine in the cytoplasm. Methylated-DNA-[Protein]-Cysteine S-Methyltransferase (EC 2.1.1.63), encoded by WP_003106082.1 or PA18A_RS19140. Rhea 24003; KEGG R04314.
- Peptide-L-Aspartate + 2-Oxoglutarate + O2 → Peptide-3-Hydroxy-L-Aspartate + CO2 + Succinate in the cytoplasm. Peptide-L-Aspartate, 2-Oxoglutarate:Oxygen Oxidoreductase (3-Hydroxylating) (EC 1.14.11.16), encoded by WP_003158799.1 or WP_003089190.1. Rhea 11511; KEGG R04073.
- 2-Hydroxymethylnaphthalene + NAD+ ⇌ 2-Naphthaldehyde + H+ + NADH in the cytoplasm. alcohol:NAD+ oxidoreductase, encoded by WP_003121899.1 or WP_003163110.1 or PA18A_RS11375 or PA18A_RS14310 or WP_003161838.1 or WP_003119102.1 or PA18A_RS17535 or PA18A_RS25040 or PA18A_RS27820 or WP_003113628.1 or PA18A_RS28990.
- 1-Hydroxymethylnaphthalene + NAD+ ⇌ 1-Naphthaldehyde + H+ + NADH in the cytoplasm. alcohol:NAD+ oxidoreductase, encoded by WP_003161838.1 or WP_003119102.1 or PA18A_RS28990 or PA18A_RS17535 or PA18A_RS27820 or PA18A_RS25040 or WP_003113628.1 or WP_003163110.1 or WP_003121899.1 or PA18A_RS14310 or PA18A_RS11375.
- NAD+ + Peptide diphthamide ⇌ H+ + Nicotinamide + Peptide N-(ADP-D-ribosyl)diphthamide in the cytoplasm. NAD+:peptide-diphthamide N-(ADP-D-ribosyl)transferase, encoded by PA18A_RS10205 or WP_003161759.1.
- Primary alcohol + NAD+ ⇌ Aldehyde + H+ + NADH in the cytoplasm. primary_alcohol:NAD+ oxidoreductase, encoded by WP_003121899.1 or WP_003163110.1 or PA18A_RS11375 or PA18A_RS14310 or WP_003161838.1 or WP_003119102.1 or PA18A_RS25040 or PA18A_RS17535 or PA18A_RS27820 or WP_003113628.1 or PA18A_RS28990.
- [Acetyl-CoA carboxylase] phosphate + H2O ⇌ [Acetyl-CoA carboxylase] + H+ + phosphate in the cytoplasm. [Acetyl-CoA carboxylase] phosphate phosphohydrolase, encoded by WP_003162565.1 or WP_003162492.1.
- Hydrogen peroxide + methanol → formaldehyde + 2 H2O in the cytoplasm. Peroxidase (Multiple Substrates) (EC 1.11.1.21, 1.11.1.6, 1.11.1.7), encoded by PA18A_RS17770 or PA18A_RS10685 or WP_003103909.1 or WP_003094881.1 or WP_003162296.1 or PA18A_RS26785 or WP_003088286.1 or PA18A_RS09490 or WP_003099129.1 or WP_003102302.1 or WP_031639452.1 or WP_003092073.1. Rhea 30694; KEGG R00602; MetaNetX MNXR103159.
- Secondary alcohol + NAD+ ⇌ H+ + Ketone + NADH in the cytoplasm. Secondary_alcohol:NAD+ oxidoreductase, encoded by PA18A_RS28990 or WP_003113628.1 or PA18A_RS27820 or PA18A_RS25040 or PA18A_RS17535 or WP_003119102.1 or WP_003161838.1 or PA18A_RS14310 or PA18A_RS11375 or WP_003163110.1 or WP_003121899.1.

Genes: PA18A_RS22890, WP_003091859.1, PA18A_RS33470, PA18A_RS27920, WP_003100077.1, WP_003121330.1, PA18A_RS31955, PA18A_RS13010, PA18A_RS14725, WP_003092346.1, PA18A_RS31815, PA18A_RS24555, WP_003094332.1, PA18A_RS19215, WP_003095021.1, PA18A_RS24215, WP_003083701.1, WP_004369695.1, WP_003106082.1, PA18A_RS19140, WP_003158799.1, WP_003089190.1, WP_003121899.1, WP_003163110.1, PA18A_RS11375, PA18A_RS14310, WP_003161838.1, WP_003119102.1, PA18A_RS17535, PA18A_RS25040, PA18A_RS27820, WP_003113628.1, PA18A_RS28990, PA18A_RS10205, WP_003161759.1, WP_003162565.1, WP_003162492.1, PA18A_RS17770, PA18A_RS10685, WP_003103909.1, WP_003094881.1, WP_003162296.1, PA18A_RS26785, WP_003088286.1, PA18A_RS09490, WP_003099129.1, WP_003102302.1, WP_031639452.1, WP_003092073.1